One subsystem of 585530.3 (emmamglass/ProbioticsAndWomensHealth), a genome-scale metabolic model of Brevibacterium mcbrellneri ATCC 49030: 19 reactions and 12 genes.
The model file names no subsystems; reactions are grouped by the subsystem or pathway that their identifiers have in BiGG, VMH, KEGG or MetaCyc, so a group may be only a fragment of its pathway.
The model names genes by KEGG entries, such as bri:FDF13_06500. These are probably homologs, not this organism's own genes.

- 3-Oxododecanoyl-CoA + CoA ⇌ Acetyl-CoA + Decanoyl-CoA in the cytosol. 3-ketoacyl-CoA thiolase (EC 2.3.1.16), encoded by bri:FDF13_06500.
- Acetyl-CoA + Butyryl-CoA ⇌ 3-Oxohexanoyl-CoA + CoA in the cytosol. Acetyl-Coa C-Acyltransferase, Putative / 3-Ketoacyl-Coa Thiolase, Putative (EC 2.3.1.16, 2.3.1.9), encoded by bri:FDF13_06500 or blut:EW640_04680 or blut:EW640_01640 or bri:FDF13_11270.
- NADH + H+ + 3-Oxohexanoyl-CoA ⇌ NAD + (S)-Hydroxyhexanoyl-CoA in the cytosol. 3-Hydroxyacyl-Coa Dehydrogenase (C6:0) (EC 1.1.1.211, 1.1.1.35), encoded by cbw:RR42_s3042.
- (S)-Hydroxyhexanoyl-CoA ⇌ (2E)-Hexenoyl-CoA + H2O in the cytosol. Enoyl-Coa Hydratase (C6:0) (EC 4.2.1.-, 4.2.1.17, 4.2.1.74), encoded by bly:A2T55_06160 or blut:EW640_07465 or cai:Caci_4435 or blut:EW640_06515 or bri:FDF13_02495 or bly:A2T55_03300.
- 3-Oxopalmitoyl-CoA + CoA ⇌ Acetyl-CoA + Myristoyl-CoA in the cytosol. 3-ketoacyl-CoA thiolase (EC 2.3.1.155, 2.3.1.16), encoded by bri:FDF13_06500.
- Acetyl-CoA + Hexanoyl-CoA ⇌ 3-Oxooctanoyl-CoA + CoA in the cytosol. Acetyl-Coa C-Acyltransferase, Putative / 3-Ketoacyl-Coa Thiolase, Putative (EC 2.3.1.16), encoded by bri:FDF13_06500.
- NADH + H+ + 3-Oxooctanoyl-CoA ⇌ NAD + (S)-Hydroxyoctanoyl-CoA in the cytosol. 3-Hydroxyacyl-Coa Dehydrogenase (C8:0) (EC 1.1.1.211, 1.1.1.35), encoded by cbw:RR42_s3042.
- (S)-Hydroxyoctanoyl-CoA ⇌ (2E)-Octenoyl-CoA + H2O in the cytosol. Enoyl-Coa Hydratase (C8:0) (EC 4.2.1.17, 4.2.1.74), encoded by bly:A2T55_06160 or blut:EW640_07465 or cai:Caci_4435 or blut:EW640_06515 or bri:FDF13_02495 or bly:A2T55_03300.
- 3-Oxotetradecanoyl-CoA + CoA ⇌ Acetyl-CoA + Lauroyl-CoA in the cytosol. 3-ketoacyl-CoA thiolase (EC 2.3.1.16), encoded by bri:FDF13_06500.
- 3-Oxodecanoyl-CoA + CoA ⇌ Acetyl-CoA + Octanoyl-CoA in the cytosol. 3-ketoacyl-CoA thiolase (EC 2.3.1.16), encoded by bri:FDF13_06500.
- H2O + Palmitoyl-CoA → CoA + H+ + Palmitate in the cytosol. Palmitoyl-Coa Deacylase (EC 3.1.2.2, 3.1.2.22), encoded by rst:ATY39_10555.
- NADH + H+ + 3-Oxopalmitoyl-CoA ⇌ NAD + (S)-3-Hydroxyhexadecanoyl-CoA in the cytosol. 3-Hydroxyacyl-Coa Dehydrogenase (C16:0) (EC 1.1.1.211, 1.1.1.35), encoded by cbw:RR42_s3042.
- (S)-3-Hydroxyhexadecanoyl-CoA ⇌ (2E)-Hexadecenoyl-CoA + H2O in the cytosol. Enoyl-Coa Hydratase (C16:0) (EC 4.2.1.17, 4.2.1.74), encoded by bly:A2T55_06160 or blut:EW640_07465 or cai:Caci_4435 or blut:EW640_06515 or bri:FDF13_02495 or bly:A2T55_03300.
- NADH + H+ + 3-Oxodecanoyl-CoA ⇌ NAD + (S)-Hydroxydecanoyl-CoA in the cytosol. 3-Hydroxyacyl-Coa Dehydrogenase (C10:0) (EC 1.1.1.211, 1.1.1.35), encoded by cbw:RR42_s3042.
- (S)-Hydroxydecanoyl-CoA ⇌ (2E)-Decenoyl-CoA + H2O in the cytosol. Enoyl-Coa Hydratase (C10:0) (EC 4.2.1.17, 4.2.1.74), encoded by bly:A2T55_06160 or blut:EW640_07465 or cai:Caci_4435 or blut:EW640_06515 or bri:FDF13_02495 or bly:A2T55_03300.
- NADH + H+ + 3-Oxododecanoyl-CoA ⇌ NAD + (S)-3-Hydroxydodecanoyl-CoA in the cytosol. 3-Hydroxyacyl-Coa Dehydrogenase (C12:0) (EC 1.1.1.211, 1.1.1.35), encoded by cbw:RR42_s3042.
- (S)-3-Hydroxydodecanoyl-CoA ⇌ (2E)-Dodecenoyl-CoA + H2O in the cytosol. Enoyl-Coa Hydratase (C12:0) (EC 4.2.1.17, 4.2.1.74), encoded by bly:A2T55_06160 or blut:EW640_07465 or cai:Caci_4435 or blut:EW640_06515 or bri:FDF13_02495 or bly:A2T55_03300.
- NADH + H+ + 3-Oxotetradecanoyl-CoA ⇌ NAD + (S)-3-Hydroxytetradecanoyl-CoA in the cytosol. 3-Hydroxyacyl-Coa Dehydrogenase (C14:0) (EC 1.1.1.211, 1.1.1.35), encoded by cbw:RR42_s3042.
- (S)-3-Hydroxytetradecanoyl-CoA ⇌ (2E)-Tetradecenoyl-CoA + H2O in the cytosol. Enoyl-Coa Hydratase (C14:0) (EC 4.2.1.17, 4.2.1.74), encoded by bly:A2T55_06160 or blut:EW640_07465 or cai:Caci_4435 or blut:EW640_06515 or bri:FDF13_02495 or bly:A2T55_03300.

Subsystem: Fatty acid elongation